One subsystem of AGORA 1.03 Megamonas hypermegale ART12/1, a genome-scale metabolic model of Megamonas hypermegale ART12/1: 14 reactions and 21 genes.

reaction | equation | compartment | EC | gene rule | PMID
glucosyltransferase III (LPS core synthesis) | glucosyl-galactosyl-glucosyl-inner core oligosaccharide lipid A + UDPglucose -> glucosyl-glucosyl-galactosyl-glucosyl-inner core oligosaccharide lipid A + H+ + UDP | cytosol | - | 657316.3.peg.47 | -
Glucosyltransferase IV, reversible | phosphate + Sucrose <-> D-Fructose + D-Glucose 1-phosphate | cytosol | - | 657316.3.peg.2134 and 657316.3.peg.2135 and 657316.3.peg.2136 and 657316.3.peg.2137 | -
D-glycero-D-manno-hepose 1-phosphate adenyltransferase | ATP + D-Glycero-D-manno-heptose 1-phosphate + H+ -> ADP-D-glycero-D-manno-heptose + Diphosphate | cytosol | 2.7.7.70 | 657316.3.peg.4 and 657316.3.peg.5 and 657316.3.peg.8 | -
D-glycero-D-manno-heptose 7-phosphate kinase | ATP + D-Glycero-D-manno-heptose 7-phosphate -> ADP + D-Glycero-D-manno-heptose 1,7-bisphosphate + H+ | cytosol | - | 657316.3.peg.4 and 657316.3.peg.5 and 657316.3.peg.8 | -
3-deoxy-D-manno-octulosonic-acid 8-phosphate synthease, reversible | D-Arabinose 5-phosphate + H2O + Phosphoenolpyruvate <-> 3-Deoxy-D-manno-octulosonate 8-phosphate + phosphate | cytosol | - | 657316.3.peg.867 | -
3-deoxy-manno-octulosonate-8-phosphatase | H2O + 3-Deoxy-D-manno-octulosonate 8-phosphate -> 3-Deoxy-D-manno-2-octulosonate + phosphate | cytosol | 3.1.3.45 | 657316.3.peg.864 and 657316.3.peg.865 | -
3-deoxy-manno-octulosonate cytidylyltransferase | CTP + 3-Deoxy-D-manno-2-octulosonate -> CMP-3-deoxy-D-manno-octulosonate + Diphosphate | cytosol | 2.7.7.38 | 657316.3.peg.868 and 657316.3.peg.869 | -
3-deoxy-D-manno-octulosonic acid transferase | CMP-3-deoxy-D-manno-octulosonate + KDO-lipid IV(A) <-> CMP + H+ + KDO(2)-lipid IV(A) | cytosol | - | 657316.3.peg.871 and 657316.3.peg.872 | -
Endotoxin Synthesis (lauroyl transferase) | Dodecanoyl-ACP (n-C12:0ACP) + KDO(2)-lipid IV(A) -> acyl carrier protein + KDO(2)-lipid IV(A) with laurate | cytosol | 2.3.1.241 | 657316.3.peg.862 or 657316.3.peg.884 | -
3-deoxy-D-manno-octulosonic acid transferase | CMP-3-deoxy-D-manno-octulosonate + 2,3,23-Tetrakis(beta-hydroxymyristoyl)-D-glucosaminyl-1,6-beta-D-glucosamine 1,4-bisphosphate -> CMP + H+ + KDO-lipid IV(A) | cytosol | 2.4.99.12 | 657316.3.peg.871 and 657316.3.peg.872 | -
UDP-3-O-acetylglucosamine deacetylase | H2O + UDP-3-O-(3-hydroxytetradecanoyl)-N-acetylglucosamine -> acetate + UDP-3-O-(3-hydroxytetradecanoyl)-D-glucosamine | cytosol | 3.5.1.108 | 657316.3.peg.882 | -
UDP-3-O-(3-hydroxymyristoyl)glucosamine acyltransferase | (R)-3-Hydroxytetradecanoyl-[acyl-carrier protein] + UDP-3-O-(3-hydroxytetradecanoyl)-D-glucosamine -> acyl carrier protein + H+ + UDP-2,3-bis(3-hydroxytetradecanoyl)glucosamine | cytosol | 2.3.1.191 | 657316.3.peg.886 | -
Lipid A disaccaride synthase | 2,3-Bis(3-hydroxytetradecanoyl)-beta-D-glucosaminyl 1-phosphate + UDP-2,3-bis(3-hydroxytetradecanoyl)glucosamine -> H+ + Lipid A Disaccharide + UDP | cytosol | 2.4.1.182 | 657316.3.peg.876 | -
Tetraacyldisaccharide 4kinase | ATP + Lipid A Disaccharide -> ADP + H+ + 2,3,23-Tetrakis(beta-hydroxymyristoyl)-D-glucosaminyl-1,6-beta-D-glucosamine 1,4-bisphosphate | cytosol | 2.7.1.130 | 657316.3.peg.870 | -

Subsystem: Lipopolysaccharide biosynthesis